A KEGG organism pathway
Organism: Roseateles sp. MS654 (Prokaryotes > Bacteria > Betaproteobacteria > Roseateles)
Projected from a reference pathway through KEGG orthologs, so not all of it need apply to this organism.
Only part of this genome's gene assignments is listed here.

## Reactions
L-Glutamate <=> Ammonia + 2-Oxoglutarate. L-Glutamate + NADP+ + H2O <=> 2-Oxoglutarate + Ammonia + NADPH + H+ (R00248, EC 1.4.1.13). Catalysed by glutamate synthase (NADPH) small chain: ACO228_22400.
L-Glutamine + 2-Oxoglutarate => L-Glutamate. 2 L-Glutamate + NADP+ <=> L-Glutamine + 2-Oxoglutarate + NADPH + H+ (R00114, EC 1.4.1.13). Catalysed by glutamate synthase (NADPH) small chain: ACO228_22400.
L-Glutamine => Ammonia + L-Glutamate. L-Glutamine + H2O <=> L-Glutamate + Ammonia (R00256, EC 6.3.5.5). Catalysed by carbamoyl-phosphate synthase large subunit: carB (ACO228_08465); carbamoyl-phosphate synthase small subunit: carA (ACO228_08470).
L-Glutamine => Carbamoyl phosphate. 2 ATP + L-Glutamine + HCO3- + H2O <=> 2 ADP + Orthophosphate + L-Glutamate + Carbamoyl phosphate (R00575, EC 6.3.5.5). Catalysed by carbamoyl-phosphate synthase large subunit: carB; carbamoyl-phosphate synthase small subunit: carA.
L-Glutamine => 5-Phosphoribosylamine. 5-Phosphoribosylamine + Diphosphate + L-Glutamate <=> L-Glutamine + 5-Phospho-alpha-D-ribose 1-diphosphate + H2O (R01072, EC 2.4.2.14). Catalysed by amidophosphoribosyltransferase: purF (ACO228_04125).
L-Asparagine => L-Aspartate. L-Asparagine + H2O <=> L-Aspartate + Ammonia (R00485, EC 3.5.1.1). Catalysed by L-asparaginase / beta-aspartyl-peptidase: ACO228_08895.
L-Aspartate => Fumarate. L-Aspartate <=> Fumarate + Ammonia (R00490, EC 4.3.1.1). Catalysed by aspartate ammonia-lyase: aspA (ACO228_16575).
N6-(1,2-Dicarboxyethyl)-AMP => Fumarate. N6-(1,2-Dicarboxyethyl)-AMP <=> Fumarate + AMP (R01083, EC 4.3.2.2). Catalysed by adenylosuccinate lyase: purB (ACO228_16405).
L-Aspartate => N-Carbamoyl-L-aspartate. Carbamoyl phosphate + L-Aspartate <=> Orthophosphate + N-Carbamoyl-L-aspartate (R01397, EC 2.1.3.2). Catalysed by aspartate carbamoyltransferase catalytic subunit: ACO228_22915.
L-Aspartate => N-(L-Arginino)succinate. ATP + L-Citrulline + L-Aspartate <=> AMP + Diphosphate + N-(L-Arginino)succinate (R01954, EC 6.3.4.5). Catalysed by argininosuccinate synthase: argG (ACO228_18805).
N-(L-Arginino)succinate => Fumarate. N-(L-Arginino)succinate <=> Fumarate + L-Arginine (R01086, EC 4.3.2.1). Catalysed by argininosuccinate lyase: argH (ACO228_01495).

The pathway described above: Alanine, aspartate and glutamate metabolism - Roseateles sp. MS654
KEGG pathway roj00250
Class: Metabolism > Amino acid metabolism
